One subsystem of Model Exported from COBRA Toolbox (emilpaulitz/PCM), a genome-scale metabolic model of Arabidopsis thaliana: 5 reactions and 11 genes.

- H2O, water + Glutamine -> Ammonia + Glutamate in the chloroplast. L-glutamine amidohydrolase (EC 1.4.7.1, 2.6.1.85, 6.3.4.2, 6.3.5.5), encoded by lcl_CM022214.1_prot_KAF6999661.1_1551 or lcl_CM022214.1_prot_KAF6999662.1_1552 or lcl_CM022215.1_prot_KAF7007085.1_1823 or lcl_CM022216.1_prot_KAF7014334.1_1595. Rhea 15889, 15890; KEGG R00256; MetaNetX MNXR100030.
- alpha-Ketoglutarate, 2-Oxoglutarate + L-Ornithine + H+, proton <-> Glutamate + L-glutamic in the chloroplast. L-ornithine:2-oxo-acid aminotransferase (EC 2.6.1.13), encoded by GRMZM2G119583_T02.CDS or GRMZM2G119583_T01.CDS or GRMZM2G005973_T01.CDS. Rhea 25160, 25161; KEGG R00667; MetaNetX MNXR102220. Evidence and GPR from Uniprot or BRENDA
- L-glutamic <-> H2O, water + H+, proton + (S)-1-pyrroline-5-carboxylate in the chloroplast. (spontaneous), no gene assigned. Rhea 28234, 28235; KEGG R03314; MetaNetX MNXR153703.
- H2O, water + L-Arginine <-> L-Ornithine + Urea in the chloroplast. L-arginine amidinohydrolase (EC 3.5.3.1), encoded by ARGAH2. Rhea 20569, 20570; KEGG R00551; MetaNetX MNXR95945. Imported from aragem model, gpr from Uniprot
- L-Ornithine + Carbamoyl phosphate <-> Orthophosphate + L-Citrulline in the chloroplast. Carbamoyl-phosphate:L-ornithine carbamoyltransferase (EC 2.1.3.3), encoded by CFC21_031039 or CFC21_088881 or CFC21_093326. Rhea 19513, 19514; KEGG R01398; MetaNetX MNXR102137.

Subsystem: MetaCyc:L-citrulline biosynthesis